Phenylalanine, tyrosine and tryptophan biosynthesis in Glaciecola psychrophila 170
Subsystem of Path2Models BMID000000142663, a genome-scale metabolic model of Glaciecola psychrophila 170. It holds 30 reactions and 19 genes.
The model assigns no subsystems; reactions are grouped by the KEGG pathway of their KEGG reaction, so a group may be only a fragment of its pathway. Arrows are two-way because the pipeline did not curate directions.

reaction | equation | compartment | EC | gene rule | PMID
MNXR5139_i: L-serine hydro-lyase [adding 1-C-(indol-3-yl)glycerol 3-phosphate; L-tryptophan and glyceraldehyde-3-phosphate-forming] | H2O + D-glyceraldehyde 3-phosphate + L-tryptophan zwitterion ⇌ L-serine + (1S,2R)-1-C-(indol-3-yl)glycerol 3-phosphate(2-) | intracellular | 4.2.1.20 | C427_3989 or C427_3990 | -
MNXR5141_i: (1S,2R)-1-C-(indol-3-yl)glycerol 3-phosphate D-glyceraldehyde-3-phosphate-lyase | indole + D-glyceraldehyde 3-phosphate ⇌ (1S,2R)-1-C-(indol-3-yl)glycerol 3-phosphate(2-) | intracellular | 4.1.2.8, 4.2.1.20 | C427_3990 | -
MNXR3091_i: 1-(2-Carboxyphenylamino)-1-deoxy-D-ribulose-5-phosphate carboxy-lyase(cyclizing) | H(+) + 1-(2-carboxylatophenylamino)-1-deoxy-D-ribulose 5-phosphate(3-) ⇌ CO(2) + H2O + (1S,2R)-1-C-(indol-3-yl)glycerol 3-phosphate(2-) | intracellular | 4.1.1.48 | C427_3988 | -
MNXR4404_i: prephenate hydro-lyase (decarboxylating; phenylpyruvate-forming) | H(+) + prephenate ⇌ CO(2) + H2O + keto-phenylpyruvate | intracellular | 1.3.1.12, 4.2.1.51, 4.2.1.91 | C427_3352 | -
MNXR8552_i: L-arogenate hydro-lyase (decarboxylating; L-phenylalanine-forming) | H(+) + L-arogenate(1-) ⇌ CO(2) + H2O + L-phenylalanine | intracellular | 4.2.1.51, 4.2.1.91 | C427_3352 | -
MNXR4402_i: Prephenate:NAD+ oxidoreductase(decarboxylating) | prephenate + NAD(+) ⇌ NADH(2-) + CO(2) + 3-(4-hydroxyphenyl)pyruvate | intracellular | 1.3.1.12, 1.3.1.43, 1.3.1.52 | C427_2212 | -
MNXR32524_i: L-tyrosine:2-oxoglutarate aminotransferase | 2-oxoglutarate + L-tyrosine zwitterion ⇌ 3-(4-hydroxyphenyl)pyruvate + L-glutamate | intracellular | 2.6.1.1, 2.6.1.5, 2.6.1.57, 2.6.1.9 | C427_1196 or C427_3913 | -
MNXR4403_i: Prephenate:NADP+ oxidoreductase(decarboxylating) | CO(2) + 3-(4-hydroxyphenyl)pyruvate + NADPH ⇌ NADP(+) + prephenate | intracellular | 1.3.1.13, 1.3.1.43 | C427_2212 | -
MNXR55917_i: Shikimate:NADP+ 3-oxidoreductase | H(+) + NADPH + 3-Dehydroshikimate ⇌ NADP(+) + shikimate | intracellular | 1.1.1.25, 1.1.1.282 | C427_0027 | -
MNXR4842_i: ATP:shikimate 3-phosphotransferase | H(+) + 3-phosphoshikimate + ADP ⇌ ATP + shikimate | intracellular | 2.7.1.71 | C427_5040 | -
MNXR59365_i: Shikimate:pyrroloquinoline-quinone 3-oxidoreductase | 3-Dehydroshikimate + pyrroloquinoline quinol(3-) ⇌ pyrroloquinoline quinone + shikimate | intracellular | 1.1.5.8, 1.1.99.25 | C427_0027 | -
MNXR56274_i: shikimate:NAD+ 3-oxidoreductase | H(+) + NADH(2-) + 3-Dehydroshikimate ⇌ shikimate + NAD(+) | intracellular | 1.1.1.-, 1.1.1.25, 1.1.1.282 | C427_0027 | -
MNXR7121_i: L-phenylalanine:NAD+ oxidoreductase (deaminating) | H2O + NAD(+) + L-phenylalanine ⇌ H(+) + NADH(2-) + NH4(+) + keto-phenylpyruvate | intracellular | 1.4.1.20, 1.4.1.9 | C427_1196 or C427_3913 | -
MNXR729_i: chorismate pyruvate-lyase (amino-accepting; anthranilate-forming) | H(+) + anthranilate + H2O + pyruvate ⇌ NH4(+) + chorismate(2-) | intracellular | 4.1.3.27 | C427_3985 or C427_3986 | -
MNXR1160_i: 5-O-(1-Carboxyvinyl)-3-phosphoshikimate phosphate-lyase (chorismate-forming) | chorismate(2-) + phosphate ⇌ 5-O-(1-carboxylatovinyl)-3-phosphonatoshikimate | intracellular | 4.2.3.5 | C427_3545 | -
MNXR4464_i: Phosphoenolpyruvate:3-phosphoshikimate 5-O-(1-carboxyvinyl)-transferase | 3-phosphoshikimate + phosphoenolpyruvate ⇌ 5-O-(1-carboxylatovinyl)-3-phosphonatoshikimate + phosphate | intracellular | 2.5.1.19 | C427_2531 | -
MNXR32743_i: Chorismate pyruvate-lyase (amino-accepting) | H(+) + anthranilate + pyruvate + L-glutamate ⇌ chorismate(2-) + L-glutamine zwitterion | intracellular | 4.1.3.27 | C427_3985 or C427_3986 | -
MNXR1159_i: Chorismate pyruvatemutase | chorismate(2-) ⇌ prephenate | intracellular | 5.4.99.5 | C427_2212 or C427_3352 | -
MNXR10200_i: L-Phenylalanine:oxygen oxidoreductase (deaminating) | H2O + dioxygen + L-phenylalanine ⇌ NH4(+) + keto-phenylpyruvate + hydrogen peroxide | intracellular | 1.4.3.2 | C427_1196 or C427_3913 | -
MNXR14134_i: L-Tyrosine:oxygen oxidoreductase (deaminating) | H(+) + H2O + dioxygen + L-tyrosine zwitterion ⇌ H(+) + NH4(+) + 3-(4-hydroxyphenyl)pyruvate + hydrogen peroxide | intracellular | 1.4.3.2 | C427_1196 or C427_3913 | -
MNXR18726_i: L-tyrosine:pyruvate aminotransferase | pyruvate + L-tyrosine zwitterion ⇌ 3-(4-hydroxyphenyl)pyruvate + L-alanine zwitterion | intracellular | 2.6.1.58 | C427_1196 or C427_3913 | -
MNXR8072_i: L-phenylalanine:pyruvate aminotransferase | pyruvate + L-phenylalanine ⇌ keto-phenylpyruvate + L-alanine zwitterion | intracellular | 2.6.1.58 | C427_1196 or C427_3913 | -
MNXR32168_i: L-Phenylalanine:2-oxoglutarate aminotransferase | 2-oxoglutarate + L-phenylalanine ⇌ keto-phenylpyruvate + L-glutamate | intracellular | 2.6.1.1, 2.6.1.24, 2.6.1.42, 2.6.1.5, 2.6.1.57, 2.6.1.58, 2.6.1.60, 2.6.1.7, 2.6.1.9 | C427_1196 or C427_3913 | -
MNXR4243_i: L-Phenylalanine,tetrahydrobiopterin:oxygen oxidoreductase (4-hydroxylating) | 5,6,7,8-tetrahydrobiopterin + dioxygen + L-phenylalanine ⇌ H2O + D-erythro-7,8-dihydrobiopterin + L-tyrosine zwitterion | intracellular | 1.14.16.1 | C427_3616 | -
MNXR5140_i: L-serine hydro-lyase (adding indole; L-tryptophan-forming) | H2O + L-tryptophan zwitterion ⇌ indole + L-serine | intracellular | 4.2.1.122, 4.2.1.20 | C427_3989 or C427_3990 | -
MNXR1486_i: Phosphoenolpyruvate:D-erythrose-4-phosphate C-(1-carboxyvinyl)transferase (phosphate hydrolysing, 2-carboxy-2-oxoethyl-forming) | H2O + D-erythrose 4-phosphate(2-) + phosphoenolpyruvate ⇌ 7-phospho-2-dehydro-3-deoxy-D-arabino-heptonate + phosphate | intracellular | 2.5.1.54, 4.1.2.15 | C427_2211 or C427_3227 | -
MNXR1594_i: 2-Dehydro-3-deoxy-D-arabino-heptonate 7-phosphate phosphate-lyase (cyclyzing) | (-)-3-dehydroquinate + phosphate ⇌ 7-phospho-2-dehydro-3-deoxy-D-arabino-heptonate | intracellular | 4.2.3.4, 4.6.1.3 | C427_5041 | -
MNXR55047_i: N-(5-Phospho-D-ribosyl)anthranilate:pyrophosphate phosphoribosyl-transferase | anthranilate + 5-phosphoribosyl diphosphate ⇌ diphosphate(3-) + N-(5-phosphonato-beta-D-ribosyl)anthranilate | intracellular | 2.4.2.18 | C427_3987 | -
MNXR4422_i: N-(5-Phospho-beta-D-ribosyl)anthranilate ketol-isomerase | N-(5-phosphonato-beta-D-ribosyl)anthranilate ⇌ 1-(2-carboxylatophenylamino)-1-deoxy-D-ribulose 5-phosphate(3-) | intracellular | 5.3.1.24 | C427_3988 | -
MNXR55233_i: 3-Dehydroquinate hydro-lyase | H2O + 3-Dehydroshikimate ⇌ (-)-3-dehydroquinate | intracellular | 4.2.1.10 | C427_0151 | -

Genes: C427_3989, C427_3990, C427_1196, C427_3913, C427_3616, C427_2211, C427_3227, C427_3545, C427_3988, C427_3987, C427_3985, C427_3986, C427_2212, C427_3352, C427_2531, C427_5040, C427_0027, C427_0151, C427_5041